HOT1A3_NCBI_EC_numbers_gapfill_model_SEED_model (wosnat/HOT1A3-model): Nitrotoluene degradation
Organism: an organism or community that the file does not name
3 reactions and 1 gene.
The model file names no subsystems; reactions are grouped by the subsystem or pathway that their identifiers have in BiGG, VMH, KEGG or MetaCyc, so a group may be only a fragment of its pathway.

- 2 NADH + 2 H+ + Trinitrotoluene <=> H2O + 2 NAD + 4-Hydroxylamino-2,6-dinitrotoluene in the cytosol_0. rxn07807 (EC 1.-.-.-), encoded by ACZ81_RS05655.
- 2 NADPH + 2 H+ + Trinitrotoluene <=> H2O + 2 NADP + 4-Hydroxylamino-2,6-dinitrotoluene in the cytosol_0. rxn07804 (EC 1.-.-.-), encoded by ACZ81_RS05655.
- 2 NADH + 2 H+ + Trinitrotoluene <=> H2O + 2 NAD + 2-Hydroxylamino-4,6-dinitrotoluene in the cytosol_0. rxn07832 (EC 1.-.-.-), encoded by ACZ81_RS05655.